One subsystem of Genome-scale model of Yarrowia lipolytica W29 (yhong075-sketch/iyali26_gem), a genome-scale metabolic model of Yarrowia lipolytica: 26 reactions and 19 genes.

1. 2-deoxy-D-arabino-heptulosonate 7-phosphate synthetase, EC 2.5.1.54
   H2O + D-Erythrose 4-phosphate + Phosphoenolpyruvate → 2-Dehydro-3-deoxy-D-arabino-heptonate 7-phosphate + Phosphate  (mitochondria)
   Genes: COBRAProtein22 or COBRAProtein23 Closed in the default model.

2. 3-deoxy-D-arabino-heptulosonate 7-phosphate synthetase, EC 2.5.1.54
   H2O + D-Erythrose 4-phosphate + Phosphoenolpyruvate → Phosphate + 2-Dehydro-3-deoxy-D-arabino-heptonate 7-phosphate  (cytoplasm)
   Genes: COBRAProtein22 or COBRAProtein43 or COBRAProtein23

3. 3-dehydroquinate synthase, EC 4.2.3.4
   2-Dehydro-3-deoxy-D-arabino-heptonate 7-phosphate → Phosphate + 3-Dehydroquinate  (cytoplasm)
   Genes: COBRAProtein41

4. 3-dehydroquinate dehydratase, EC 4.2.1.10
   3-Dehydroquinate → H2O + 3-Dehydroshikimate  (cytoplasm)
   Genes: COBRAProtein41

5. shikimate dehydrogenase, EC 1.1.1.25
   Ps hs 18 1 18 1 + Nicotinamide adenine dinucleotide phosphate - reduced + 3-Dehydroshikimate → Nicotinamide adenine dinucleotide phosphate + Shikimate  (cytoplasm)
   Genes: COBRAProtein41

6. shikimate kinase, EC 2.7.1.71
   ATP + Shikimate → Ps hs 18 1 18 1 + Phosphatidic acid + ADP  (cytoplasm)
   Genes: COBRAProtein41

7. indole-3-glycerol-phosphate synthase, EC 4.1.1.48
   Ps hs 18 1 18 1 + 1-(2-Carboxyphenylamino)-1-deoxy-D-ribulose 5-phosphate → H2O + Carbon monoxide + C'-(3-Indolyl)-glycerol 3-phosphate  (cytoplasm)
   Genes: COBRAProtein170

8. tryptophan synthase (indoleglycerol phosphate), EC 4.2.1.20
   L-Serine + C'-(3-Indolyl)-glycerol 3-phosphate → H2O + Glyceraldehyde 3-phosphate + L-Tryptophan  (cytoplasm)
   Genes: COBRAProtein648

9. tryptophan transaminase
   L-Tryptophan + Phenylpyruvate → L-Phenylalanine + Pyruvate  (cytoplasm)
   Genes: COBRAProtein876

10. phenylalanine transaminase, EC 2.6.1.5
   2-Oxoglutarate + L-Phenylalanine ⇌ L-Glutamate + Phenylpyruvate  (cytoplasm)
   Genes: COBRAProtein19

11. tyrosine transaminase, EC 2.6.1.5
   L-Glutamate + 3-(4-Hydroxyphenyl)pyruvate ⇌ 2-Oxoglutarate + L-Tyrosine  (cytoplasm)
   Genes: COBRAProtein19

12. tyrosine transaminase
   L-Alanine + 3-(4-Hydroxyphenyl)pyruvate ⇌ Pyruvate + L-Tyrosine  (cytoplasm)
   Genes: COBRAProtein876

13. phenylalanine transaminase
   Pyruvate + L-Phenylalanine ⇌ L-Alanine + Phenylpyruvate  (cytoplasm)
   Genes: COBRAProtein876

14. prephenate dehydratase, EC 4.2.1.51
   Ps hs 18 1 18 1 + Prephenate → H2O + Carbon monoxide + Phenylpyruvate  (cytoplasm)
   Genes: COBRAProtein588

15. 3-phosphoshikimate 1-carboxyvinyltransferase, EC 2.5.1.19
   Phosphoenolpyruvate + Phosphatidic acid → Phosphate + 5-O-(1-Carboxyvinyl)-3-phosphoshikimate  (cytoplasm)
   Genes: COBRAProtein41

16. chorismate synthase, EC 4.2.3.5
   5-O-(1-Carboxyvinyl)-3-phosphoshikimate → Phosphate + Chorismate  (cytoplasm)
   Genes: COBRAProtein245

17. anthranilate synthase, EC 4.1.3.27
   Chorismate + L-Glutamine → Pyruvate + Ps hs 18 1 18 1 + L-Glutamate + Anthranilate  (cytoplasm)
   Genes: COBRAProtein171 and COBRAProtein170

18. anthranilate phosphoribosyltransferase, EC 2.4.2.18
   5-Phospho-alpha-D-ribose 1-diphosphate + Anthranilate → Diphosphate + N-(5-Phospho-D-ribosyl)anthranilate  (cytoplasm)
   Genes: COBRAProtein169

19. phosphoribosylanthranilate isomerase, EC 5.3.1.24
   N-(5-Phospho-D-ribosyl)anthranilate → 1-(2-Carboxyphenylamino)-1-deoxy-D-ribulose 5-phosphate  (cytoplasm)
   Genes: COBRAProtein576

20. chorismate mutase, EC 5.4.99.5
   Chorismate → Prephenate  (cytoplasm)
   Genes: COBRAProtein244

21. prephenate dehydrogenase (NADP), EC 1.3.1.13
   Nicotinamide adenine dinucleotide phosphate + Prephenate → Nicotinamide adenine dinucleotide phosphate - reduced + Carbon monoxide + 3-(4-Hydroxyphenyl)pyruvate  (cytoplasm)
   Genes: COBRAProtein589

22. 4-hydroxyphenylpyruvate dioxygenase, EC 1.13.11.27
   Oxypurinol + 3-(4-Hydroxyphenyl)pyruvate → Carbon monoxide + Homogentisate  (cytoplasm)
   Genes: COBRAProtein977

23. homogentisate 1,2-dioxygenase, EC 1.13.11.5
   Oxypurinol + Homogentisate → Ps hs 18 1 18 1 + 4 Maleylacetoacetate  (cytoplasm)

24. maleylacetoacetate isomerase, EC 5.2.1.2
   4 Maleylacetoacetate ⇌ 4 Fumarylacetoacetate  (cytoplasm)

25. fumarylacetoacetase, EC 3.7.1.2
   H2O + 4 Fumarylacetoacetate → Ps hs 18 1 18 1 + Fumarate + Acetoacetate  (cytoplasm)
   Genes: COBRAProtein978

26. tyrosine transaminase, EC 2.6.1.5
   L-Glutamate + 3-(4-Hydroxyphenyl)pyruvate → 2-Oxoglutarate + L-Tyrosine  (peroxisome)
   Genes: COBRAProtein185 or COBRAProtein186

Subsystem: Phenylalanine, tyrosine and tryptophan biosynthesis